One subsystem of EMBL GEMs Intestinimonas butyriciproducens AF211, a genome-scale metabolic model of Intestinimonas butyriciproducens AF211: 3 reactions and 1 gene.
The model file names no subsystems; reactions are grouped by the subsystem or pathway that their identifiers have in BiGG, VMH, KEGG or MetaCyc, so a group may be only a fragment of its pathway.

- 5,6-dihydrouracil + H2O => H+ + N-Carbamoyl-beta-alanine in the cytosol. Dihydropyrimidinase (5,6-dihydrouracil) (EC 3.5.2.2), no gene assigned.
- 2 H+ + H2O + N-Carbamoyl-beta-alanine => Beta-Alanine + CO2 + Ammonium in the cytosol. B-ureidopropionase (EC 3.5.1.6), encoded by WP_058118571.1.
- 5,6-dihydrouracil + NADP+ <=> H+ + NADPH + Uracil in the cytosol. Dihydrouracil dehydrogenase (NADP) (EC 1.3.1.2), no gene assigned.

Subsystem: Pyrimidine catabolism